A KEGG organism pathway
Organism: Yersinia aleksiciae (Prokaryotes > Bacteria > Enterobacteria > Yersinia)
The steps and any description are KEGG's general ones. This genome's genes are matched to them by orthology.

## Reaction sequence 1
1) Pyruvate => (S)-2-Acetolactate. (S)-2-Acetolactate + CO2 <=> 2 Pyruvate (R00226, EC 2.2.1.6). Catalysed by acetolactate synthase I/II/III large subunit: ACZ76_09920, ACZ76_10900, ACZ76_12405; acetolactate synthase I/III small subunit: ilvH (ACZ76_12410); acetolactate synthase II small subunit: ilvM (ACZ76_09925).
2) (S)-2-Acetolactate <=> 3-Hydroxy-3-methyl-2-oxobutanoic acid (R05071, EC 1.1.1.86). Catalysed by ketol-acid reductoisomerase: ACZ76_09960.
3) 3-Hydroxy-3-methyl-2-oxobutanoic acid => (R)-2,3-Dihydroxy-3-methylbutanoate. (R)-2,3-Dihydroxy-3-methylbutanoate + NADP+ <=> 3-Hydroxy-3-methyl-2-oxobutanoic acid + NADPH + H+ (R04440, EC 1.1.1.86). Catalysed by ketol-acid reductoisomerase: ACZ76_09960.
  Alternative to steps 2-3: (S)-2-Acetolactate => (R)-2,3-Dihydroxy-3-methylbutanoate. (R)-2,3-Dihydroxy-3-methylbutanoate + NADP+ <=> (S)-2-Acetolactate + NADPH + H+ (R04439, EC 1.1.1.86). Catalysed by ketol-acid reductoisomerase: ACZ76_09960.
4) (R)-2,3-Dihydroxy-3-methylbutanoate => 3-Methyl-2-oxobutanoic acid. (R)-2,3-Dihydroxy-3-methylbutanoate <=> 3-Methyl-2-oxobutanoic acid + H2O (R04441, EC 4.2.1.9). Catalysed by dihydroxy-acid dehydratase: ACZ76_09935.
5) 3-Methyl-2-oxobutanoic acid <=> L-Valine. L-Valine + 2-Oxoglutarate <=> 3-Methyl-2-oxobutanoic acid + L-Glutamate (R01214, EC 2.6.1.42). Catalysed by branched-chain amino acid aminotransferase: ACZ76_09930.
6) New starting compound: 2-Oxobutanoate => (S)-2-Aceto-2-hydroxybutanoate. Pyruvate + 2-Oxobutanoate <=> (S)-2-Aceto-2-hydroxybutanoate + CO2 (R08648, EC 2.2.1.6). Catalysed by acetolactate synthase I/II/III large subunit: ACZ76_09920, ACZ76_10900, ACZ76_12405; acetolactate synthase I/III small subunit: ilvH; acetolactate synthase II small subunit: ilvM.
7) (S)-2-Aceto-2-hydroxybutanoate <=> (R)-3-Hydroxy-3-methyl-2-oxopentanoate (R05069, EC 1.1.1.86). Catalysed by ketol-acid reductoisomerase: ACZ76_09960.
8) (R)-3-Hydroxy-3-methyl-2-oxopentanoate => (R)-2,3-Dihydroxy-3-methylpentanoate. (R)-2,3-Dihydroxy-3-methylpentanoate + NADP+ <=> (R)-3-Hydroxy-3-methyl-2-oxopentanoate + NADPH + H+ (R05068, EC 1.1.1.86). Catalysed by ketol-acid reductoisomerase: ACZ76_09960.
9) (R)-2,3-Dihydroxy-3-methylpentanoate => (S)-3-Methyl-2-oxopentanoic acid. (R)-2,3-Dihydroxy-3-methylpentanoate <=> (S)-3-Methyl-2-oxopentanoic acid + H2O (R05070, EC 4.2.1.9). Catalysed by dihydroxy-acid dehydratase: ACZ76_09935.
10) (S)-3-Methyl-2-oxopentanoic acid <=> L-Isoleucine. L-Isoleucine + 2-Oxoglutarate <=> (S)-3-Methyl-2-oxopentanoic acid + L-Glutamate (R02199, EC 2.6.1.42). Catalysed by branched-chain amino acid aminotransferase: ACZ76_09930.

## Reaction sequence 2
1) Oxaloacetate + Acetyl-CoA => Citrate. Citrate + CoA <=> Acetyl-CoA + H2O + Oxaloacetate (R00351, EC 2.3.3.1). Catalysed by citrate synthase: gltA (ACZ76_15215).
2) Citrate => Isocitrate. Citrate <=> cis-Aconitate + H2O (R01325, EC 4.2.1.3). Catalysed by aconitate hydratase 2 / 2-methylisocitrate dehydratase: ACZ76_12625. Then: Isocitrate <=> cis-Aconitate + H2O (R01900, EC 4.2.1.3). Catalysed by aconitate hydratase 2 / 2-methylisocitrate dehydratase: ACZ76_12625. Alternatively: Citrate <=> Isocitrate (R01324, EC 4.2.1.3). Catalysed by aconitate hydratase 2 / 2-methylisocitrate dehydratase: ACZ76_12625.
3) Isocitrate => 2-Oxoglutarate. Isocitrate + NADP+ <=> Oxalosuccinate + NADPH + H+ (R01899, EC 1.1.1.42). Catalysed by isocitrate dehydrogenase: ACZ76_17450. Then: Oxalosuccinate <=> 2-Oxoglutarate + CO2 (R00268, EC 1.1.1.42). Catalysed by isocitrate dehydrogenase: ACZ76_17450. Alternatively: Isocitrate + NADP+ <=> 2-Oxoglutarate + CO2 + NADPH + H+ (R00267, EC 1.1.1.42). Catalysed by isocitrate dehydrogenase: ACZ76_17450.

## Reaction sequence 3
1) L-Glutamate => N-Acetyl-L-glutamate. Acetyl-CoA + L-Glutamate <=> CoA + N-Acetyl-L-glutamate (R00259, EC 2.3.1.1). Catalysed by amino-acid N-acetyltransferase: ACZ76_04775.
2) N-Acetyl-L-glutamate => N-Acetyl-L-glutamate 5-phosphate. ATP + N-Acetyl-L-glutamate <=> ADP + N-Acetyl-L-glutamate 5-phosphate (R02649, EC 2.7.2.8). Catalysed by acetylglutamate kinase: ACZ76_09765.
3) N-Acetyl-L-glutamate 5-phosphate => N-Acetyl-L-glutamate 5-semialdehyde. N-Acetyl-L-glutamate 5-semialdehyde + Orthophosphate + NADP+ <=> N-Acetyl-L-glutamate 5-phosphate + NADPH + H+ (R03443, EC 1.2.1.38). Catalysed by N-acetyl-gamma-glutamyl-phosphate reductase: ACZ76_09760.
4) N-Acetyl-L-glutamate 5-semialdehyde => N-Acetylornithine. N-Acetylornithine + 2-Oxoglutarate <=> N-Acetyl-L-glutamate 5-semialdehyde + L-Glutamate (R02283, EC 2.6.1.11). Catalysed by acetylornithine/N-succinyldiaminopimelate aminotransferase: argD (ACZ76_07925).
5) N-Acetylornithine => L-Ornithine. N-Acetylornithine + H2O <=> Acetate + L-Ornithine (R00669, EC 3.5.1.16). Catalysed by acetylornithine deacetylase: ACZ76_09755.

## Reaction sequence 4
1) 3-Methyl-2-oxobutanoic acid + Acetyl-CoA => alpha-Isopropylmalate. alpha-Isopropylmalate + CoA <=> Acetyl-CoA + 3-Methyl-2-oxobutanoic acid + H2O (R01213, EC 2.3.3.13). Catalysed by 2-isopropylmalate synthase: ACZ76_12390.
2) alpha-Isopropylmalate => (2R,3S)-3-Isopropylmalate. alpha-Isopropylmalate <=> 2-Isopropylmaleate + H2O (R03968, EC 4.2.1.33). Catalysed by 3-isopropylmalate/(R)-2-methylmalate dehydratase large subunit: ACZ76_12380; 3-isopropylmalate/(R)-2-methylmalate dehydratase small subunit: leuD (ACZ76_12375). Then: (2R,3S)-3-Isopropylmalate <=> 2-Isopropylmaleate + H2O (R04001, EC 4.2.1.33). Catalysed by 3-isopropylmalate/(R)-2-methylmalate dehydratase large subunit: ACZ76_12380; 3-isopropylmalate/(R)-2-methylmalate dehydratase small subunit: leuD.
3) (2R,3S)-3-Isopropylmalate => 4-Methyl-2-oxopentanoate. (2R,3S)-3-Isopropylmalate + NAD+ <=> (2S)-2-Isopropyl-3-oxosuccinate + NADH + H+ (R04426, EC 1.1.1.85). Catalysed by 3-isopropylmalate dehydrogenase: ACZ76_12385. Then: 4-Methyl-2-oxopentanoate + CO2 <=> (2S)-2-Isopropyl-3-oxosuccinate (R01652). Non-enzymatic.

## Reaction sequence 5 (genes listed for only part of it)
1) Pyruvate => (R)-2-Methylmalate. Reaction R07399. No gene is listed for this step.
2) (R)-2-Methylmalate => 2-Methylmaleate. (R)-2-Methylmalate <=> 2-Methylmaleate + H2O (R03896, EC 4.2.1.35). Catalysed by 3-isopropylmalate/(R)-2-methylmalate dehydratase large subunit: ACZ76_12380; 3-isopropylmalate/(R)-2-methylmalate dehydratase small subunit: leuD.
3) 2-Methylmaleate => D-erythro-3-Methylmalate. 2-Methylmaleate + H2O <=> D-erythro-3-Methylmalate (R03898, EC 4.2.1.35). Catalysed by 3-isopropylmalate/(R)-2-methylmalate dehydratase large subunit: ACZ76_12380; 3-isopropylmalate/(R)-2-methylmalate dehydratase small subunit: leuD.
4) D-erythro-3-Methylmalate => 2-Oxobutanoate. 2-Oxobutanoate + CO2 + NADH + H+ <=> D-erythro-3-Methylmalate + NAD+ (R00994, EC 1.1.1.85). Catalysed by 3-isopropylmalate dehydrogenase: ACZ76_12385.

## Further reactions
  L-Aspartate => 4-Phospho-L-aspartate. ATP + L-Aspartate <=> ADP + 4-Phospho-L-aspartate (R00480, EC 2.7.2.4). Catalysed by aspartate kinase: ACZ76_07305.
  4-Phospho-L-aspartate => L-Aspartate 4-semialdehyde. L-Aspartate 4-semialdehyde + Orthophosphate + NADP+ <=> 4-Phospho-L-aspartate + NADPH + H+ (R02291, EC 1.2.1.11). Catalysed by aspartate-semialdehyde dehydrogenase: ACZ76_08260.
  2-Oxoglutarate <=> L-Glutamate. L-Alanine + 2-Oxoglutarate <=> Pyruvate + L-Glutamate (R00258, EC 2.6.1.2). Catalysed by alanine-synthesizing transaminase: ACZ76_15485.
  Links 2-Oxoglutarate + L-Phenylalanine and L-Glutamate + Phenylpyruvate. L-Phenylalanine + 2-Oxoglutarate <=> Phenylpyruvate + L-Glutamate (R00694, EC 2.6.1.1). Catalysed by aspartate aminotransferase: ACZ76_16615.
  Links 2-Oxoglutarate + L-Tyrosine and L-Glutamate + 3-(4-Hydroxyphenyl)pyruvate. L-Tyrosine + 2-Oxoglutarate <=> 3-(4-Hydroxyphenyl)pyruvate + L-Glutamate (R00734, EC 2.6.1.1). Catalysed by aspartate aminotransferase: ACZ76_16615.
  2-Oxoglutarate => Succinyl-CoA. 2-Oxoglutarate + CoA + NAD+ <=> Succinyl-CoA + CO2 + NADH + H+ (R08549, EC 1.2.1.105). Catalysed by 2-oxoglutarate dehydrogenase E1 component: ACZ76_15240; dihydrolipoyl dehydrogenase: ACZ76_09805, ACZ76_12605; 2-oxoglutarate dehydrogenase E2 component (dihydrolipoamide succinyltransferase): ACZ76_15245.
  2-Oxoadipate => Glutaryl-CoA. 2-Oxoadipate + CoA + NAD+ <=> Glutaryl-CoA + CO2 + NADH + H+ (R01933, EC 1.2.1.-). Catalysed by dihydrolipoyl dehydrogenase: ACZ76_09805, ACZ76_12605; 2-oxoglutarate dehydrogenase E2 component (dihydrolipoamide succinyltransferase): ACZ76_15245.
  Pyruvate => Acetyl-CoA. Pyruvate + CoA + NAD+ <=> Acetyl-CoA + CO2 + NADH + H+ (R00209, EC 1.2.1.104). Catalysed by pyruvate dehydrogenase E1 component: aceE (ACZ76_12595); dihydrolipoyl dehydrogenase: ACZ76_09805, ACZ76_12605; pyruvate dehydrogenase E2 component (dihydrolipoyllysine-residue acetyltransferase): aceF (ACZ76_12600).
  3-Methyl-2-oxobutanoic acid => 2-Methylpropanoyl-CoA. 3-Methyl-2-oxobutanoic acid + CoA + NAD+ <=> 2-Methylpropanoyl-CoA + CO2 + NADH + H+ (R01210, EC 1.2.1.25). Catalysed by dihydrolipoyl dehydrogenase: ACZ76_09805, ACZ76_12605.
  2-Oxobutanoate <=> (S)-2-Aminobutanoate. (S)-2-Aminobutanoate + 2-Oxoglutarate <=> 2-Oxobutanoate + L-Glutamate (R10991, EC 2.6.1.42). Catalysed by branched-chain amino acid aminotransferase: ACZ76_09930.
  (S)-3-Methyl-2-oxopentanoic acid => (S)-2-Methylbutanoyl-CoA. (S)-3-Methyl-2-oxopentanoic acid + CoA + NAD+ <=> (S)-2-Methylbutanoyl-CoA + CO2 + NADH + H+ (R03171, EC 1.2.1.25). Catalysed by dihydrolipoyl dehydrogenase: ACZ76_09805, ACZ76_12605.
  Oxaloacetate <=> L-Aspartate. L-Aspartate + 2-Oxoglutarate <=> Oxaloacetate + L-Glutamate (R00355, EC 2.6.1.1). Catalysed by aspartate aminotransferase: ACZ76_16615.
  alpha-Isopropylmalate => (2R,3S)-3-Isopropylmalate. (2R,3S)-3-Isopropylmalate <=> alpha-Isopropylmalate (R10170, EC 4.2.1.33). Catalysed by 3-isopropylmalate/(R)-2-methylmalate dehydratase large subunit: ACZ76_12380; 3-isopropylmalate/(R)-2-methylmalate dehydratase small subunit: leuD.
  (2R,3S)-3-Isopropylmalate => 4-Methyl-2-oxopentanoate. (2R,3S)-3-Isopropylmalate + NAD+ <=> 4-Methyl-2-oxopentanoate + CO2 + NADH + H+ (R10052, EC 1.1.1.85). Catalysed by 3-isopropylmalate dehydrogenase: ACZ76_12385.
  4-Methyl-2-oxopentanoate <=> L-Leucine. L-Leucine + 2-Oxoglutarate <=> 4-Methyl-2-oxopentanoate + L-Glutamate (R01090, EC 2.6.1.42). Catalysed by branched-chain amino acid aminotransferase: ACZ76_09930.
  4-Methyl-2-oxopentanoate => 3-Methylbutanoyl-CoA. 4-Methyl-2-oxopentanoate + CoA + NAD+ <=> 3-Methylbutanoyl-CoA + CO2 + NADH + H+ (R01651, EC 1.2.1.25). Catalysed by dihydrolipoyl dehydrogenase: ACZ76_09805, ACZ76_12605.
  2-(2'-Methylthio)ethylmalic acid <=> 3-(2'-Methylthio)ethylmalic acid (R08620, EC 4.2.1.170). Catalysed by 3-isopropylmalate/(R)-2-methylmalate dehydratase large subunit: ACZ76_12380.
  Links 2-Oxo-5-methylthiopentanoic acid and Homomethionine. 2-Oxo-5-methylthiopentanoic acid + L-Amino acid <=> Homomethionine + 2-Oxo acid (R08622, EC 2.6.1.-). Catalysed by branched-chain amino acid aminotransferase: ACZ76_09930.
  2-(3'-Methylthio)propylmalic acid <=> 3-(3'-Methylthio)propylmalic acid (R08624, EC 4.2.1.170). Catalysed by 3-isopropylmalate/(R)-2-methylmalate dehydratase large subunit: ACZ76_12380.
  Links 2-Oxo-6-methylthiohexanoic acid and Dihomomethionine. 2-Oxo-6-methylthiohexanoic acid + L-Amino acid <=> Dihomomethionine + 2-Oxo acid (R08626, EC 2.6.1.-). Catalysed by branched-chain amino acid aminotransferase: ACZ76_09930.
  2-(4'-Methylthio)butylmalic acid <=> 3-(4'-Methylthio)butylmalic acid (R08628, EC 4.2.1.170). Catalysed by 3-isopropylmalate/(R)-2-methylmalate dehydratase large subunit: ACZ76_12380.
  2-(5'-Methylthio)pentylmalic acid <=> 3-(5'-Methylthio)pentylmalic acid (R08634, EC 4.2.1.170). Catalysed by 3-isopropylmalate/(R)-2-methylmalate dehydratase large subunit: ACZ76_12380.
  2-(6'-Methylthio)hexylmalic acid <=> 3-(6'-Methylthio)hexylmalic acid (R08641, EC 4.2.1.170). Catalysed by 3-isopropylmalate/(R)-2-methylmalate dehydratase large subunit: ACZ76_12380.
  2-(7'-Methylthio)heptylmalic acid <=> 3-(7'-Methylthio)heptylmalic acid (R08645, EC 4.2.1.170). Catalysed by 3-isopropylmalate/(R)-2-methylmalate dehydratase large subunit: ACZ76_12380.

This pathway is 2-Oxocarboxylic acid metabolism - Yersinia aleksiciae.
KEGG pathway yak01210
Class: Pathway map

## Modules complete in this genome
  Valine/isoleucine biosynthesis, pyruvate => valine / 2-oxobutanoate => isoleucine (M00019)
  Ornithine biosynthesis, glutamate => ornithine (M00028)
  Citrate cycle, first carbon oxidation, oxaloacetate => 2-oxoglutarate (M00010)
  Citrate cycle, second carbon oxidation, 2-oxoglutarate => oxaloacetate (M00011)
  Leucine biosynthesis, 2-oxoisovalerate => 2-oxoisocaproate (M00432)
  Pyruvate oxidation, pyruvate => acetyl-CoA (M00307)
